Heme synthesis in Enterococcus faecalis ERV41
Subsystem of AGORA2 Enterococcus faecalis ERV41, a genome-scale metabolic model of Enterococcus faecalis ERV41, version 2.01. It holds 7 reactions and 1 gene.

1. Ferrochelatase, Cytosol (FCLTc)
   Fe2+ + Protoporphyrin => 2 H+ + Protoheme  (cytosol)
   MetaNetX MNXR70157

2. glutamate-1-semialdehyde aminotransferase (G1SAT), EC 5.4.3.8
   L-Glutamate 1-semialdehyde <=> 5-Amino-4-oxopentanoate  (cytosol)
   MetaNetX MNXR2422

3. Porphobilinogen Synthase (PPBNGS), EC 4.2.1.24
   2 5-Amino-4-oxopentanoate => 2 H2O + H+ + Porphobilinogen  (cytosol)
   Rhea 24067; KEGG R00036; MetaNetX MNXR103095

4. Hydroxymethylbilane Synthase (HMBS), EC 2.5.1.61, 4.3.1.8
   H2O + 4 Porphobilinogen => Hydroxymethylbilane + 4 Ammonium  (cytosol)
   Rhea 13188; KEGG R00084; MetaNetX MNXR100658

5. Uroporphyrinogen-Iii Synthase (UPP3S), EC 4.2.1.75
   Hydroxymethylbilane => H2O + Uroporphyrinogen III  (cytosol)
   KEGG R03165; MetaNetX MNXR105139

6. Uroporphyrinogen Decarboxylase (Uroporphyrinogen Iii) (UPPDC1), EC 4.1.1.37
   4 H+ + Uroporphyrinogen III => 4 CO2 + Coproporphyrinogen III  (cytosol)
   KEGG R03197; MetaNetX MNXR105140

7. Coproporphyrinogen Oxidase (O2 Required) (CPPPGO), EC 1.3.3.3
   Coproporphyrinogen III + 2 H+ + O2 => 2 CO2 + 2 H2O + Protoporphyrinogen IX  (cytosol)
   Genes: HMPREF1334_RS12200
   Rhea 18260; KEGG R03220; MetaNetX MNXR96880